Pyruvate metabolism in Chlamydia trachomatis A/7249
Subsystem of Path2Models BMID000000142300, a genome-scale metabolic model of Chlamydia trachomatis A/7249. It holds 23 reactions and 26 genes.
The model assigns no subsystems; reactions are grouped by the KEGG pathway of their KEGG reaction, so a group may be only a fragment of its pathway. Arrows are two-way because the pipeline did not curate directions.

1. Acetyl-CoA:carbon-dioxide ligase (ADP-forming) (MNXR358_i), EC 6.4.1.2
   H(+) + malonyl-CoA(5-) + ADP + phosphate <-> acetyl-CoA(4-) + ATP + bicarbonate  (intracellular)
   Genes: A7249_00126 or A7249_00127 or A7249_00281 or A7249_00309
   KEGG R00742

2. acetyl-CoA:enzyme N6-(dihydrolipoyl)lysine S-acetyltransferase (MNXR15075_i), EC 2.3.1.12
   dihydrolipoylprotein + acetyl-CoA(4-) <-> CoA + [Dihydrolipoyllysine-residue acetyltransferase] S-acetyldihydrolipoyllysine  (intracellular)
   Genes: A7249_00263 or A7249_00261 or A7249_00262 or A7249_00597
   KEGG R02569

3. R03270 (MNXR59470_i), EC 1.2.4.1
   H(+) + [Dihydrolipoyllysine-residue acetyltransferase] S-acetyldihydrolipoyllysine + Thiamine diphosphate <-> 2-Hydroxyethyl-ThPP + Enzyme N6-(lipoyl)lysine  (intracellular)
   Genes: A7249_00261 or A7249_00262 or A7249_00263 or A7249_00597
   KEGG R03270

4. pyruvate:thiamin diphosphate acetaldehydetransferase (decarboxylating) (MNXR59103_i), EC 1.2.4.1, 2.2.1.6, 4.1.1.1
   H(+) + H(+) + pyruvate + Thiamine diphosphate <-> CO(2) + 2-Hydroxyethyl-ThPP  (intracellular)
   Genes: A7249_00261 or A7249_00262 or A7249_00263 or A7249_00597 or MetaCyc_GJU4_259_MONOMER or MetaCyc_GJU4_260_MONOMER or MetaCyc_GJU4_261_MONOMER
   KEGG R00014

5. GTP:oxaloacetate carboxy-lyase (adding GTP;phosphoenolpyruvate-forming) (MNXR55831_i), EC 4.1.1.32
   H(+) + oxaloacetate + GTP <-> CO(2) + GDP(2-) + phosphoenolpyruvate  (intracellular)
   Genes: A7249_00762 or MetaCyc_GJU4_751_MONOMER
   KEGG R00431

6. ITP:oxaloacetate carboxy-lyase (adding ITP; phosphoenolpyruvate-forming) (MNXR57656_i), EC 4.1.1.32, 4.1.1.49
   H(+) + CO(2) + phosphoenolpyruvate + IDP <-> ITP(3-) + oxaloacetate  (intracellular)
   Genes: A7249_00762
   KEGG R00726

7. (S)-malate:NAD+ oxidoreductase (MNXR3464_i), EC 1.1.1.299, 1.1.1.37, 1.1.1.38
   H(+) + NADH(2-) + oxaloacetate <-> NAD(+) + (S)-malate  (intracellular)
   Genes: A7249_00402
   KEGG R00342

8. (S)-malate hydro-lyase (fumarate-forming) (MNXR2338_i), EC 4.2.1.2
   H2O + fumarate(2-) <-> (S)-malate  (intracellular)
   Genes: A7249_00920
   KEGG R01082

9. (S)-malate:NADP+ oxidoreductase (MNXR3468_i), EC 1.1.1.299, 1.1.1.82
   H(+) + oxaloacetate + NADPH <-> NADP(+) + (S)-malate  (intracellular)
   Genes: A7249_00402 or MetaCyc_GJU4_397_MONOMER
   KEGG R00343

10. (S)-malate:NAD+ oxidoreductase (decarboxylating) (MNXR3470_i), EC 1.1.1.38, 1.1.1.39, 1.1.1.40, 4.1.1.3
   NAD(+) + (S)-malate <-> NADH(2-) + CO(2) + pyruvate  (intracellular)
   Genes: MetaCyc_GJU4_397_MONOMER
   KEGG R00214

11. pyruvate:ferredoxin 2-oxidoreductase (CoA-acetylating) (MNXR56605_i), EC 1.2.7.-, 1.2.7.1
   H(+) + CO(2) + reduced ferredoxin + acetyl-CoA(4-) <-> CoA + oxidized ferredoxin + pyruvate  (intracellular)
   Genes: A7249_00261 or A7249_00262 or A7249_00263 or A7249_00597
   KEGG R01196

12. ATP:pyruvate 2-O-phosphotransferase (MNXR4545_i), EC 2.7.1.40
   pyruvate + ATP <-> H(+) + ADP + phosphoenolpyruvate  (intracellular)
   Genes: A7249_00353 or A7249_00538 or MetaCyc_GJU4_351_MONOMER
   KEGG R00200

13. NTP:pyruvate O2-phosphotransferase (MNXR15015_i), EC 2.7.1.40
   pyruvate + ribonucleoside triphosphate <-> ribonucleoside diphosphate + phosphoenolpyruvate  (intracellular)
   Genes: A7249_00353
   KEGG R02320

14. ATP:oxaloacetate carboxy-lyase (transphosphorylating;phosphoenolpyruvate-forming) (MNXR4383_i), EC 4.1.1.49
   CO(2) + ADP + phosphoenolpyruvate <-> ATP + oxaloacetate  (intracellular)
   Genes: A7249_00762 or MetaCyc_GJU4_751_MONOMER
   KEGG R00341

15. phosphate:oxaloacetate carboxy-lyase (adding phosphate;phosphoenolpyruvate-forming) (MNXR4381_i), EC 4.1.1.31
   H(+) + oxaloacetate + phosphate <-> CO(2) + H2O + phosphoenolpyruvate  (intracellular)
   Genes: A7249_00762
   KEGG R00345

16. (S)-Malate:NADP+ oxidoreductase(oxaloacetate-decarboxylating) (MNXR3471_i), EC 1.1.1.38, 1.1.1.39, 1.1.1.40, 4.1.1.3
   CO(2) + pyruvate + NADPH <-> NADP(+) + (S)-malate  (intracellular)
   Genes: MetaCyc_GJU4_397_MONOMER
   KEGG R00216

17. diphosphate:oxaloacetate carboxy-lyase (transphosphorylating;phosphoenolpyruvate-forming) (MNXR6073_i), EC 4.1.1.38
   CO(2) + phosphoenolpyruvate + phosphate <-> diphosphate(3-) + oxaloacetate  (intracellular)
   Genes: MetaCyc_GJU4_751_MONOMER
   KEGG R00346

18. ATP:pyruvate,water phosphotransferase (MNXR4414_i), EC 2.7.9.2
   H2O + pyruvate + ATP <-> 2 H(+) + AMP + phosphoenolpyruvate + phosphate  (intracellular)
   Genes: A7249_00353
   KEGG R00199

19. Acetyl-CoA:formate C-acetyltransferase (MNXR4175_i), EC 1.97.1.4, 2.3.1.54
   CoA + pyruvate <-> acetyl-CoA(4-) + formate  (intracellular)
   Genes: A7249_00261 or A7249_00262 or A7249_00263 or A7249_00597
   KEGG R00212

20. (R)-Lactate:NAD+ oxidoreductase (MNXR3212_i), EC 1.1.1.28
   H(+) + NADH(2-) + pyruvate <-> (R)-lactate + NAD(+)  (intracellular)
   KEGG R00704

21. enzyme N6-(dihydrolipoyl)lysine:NAD+ oxidoreductase (MNXR60456_i), EC 1.8.1.4
   H(+) + NADH(2-) + Enzyme N6-(lipoyl)lysine <-> dihydrolipoylprotein + NAD(+)  (intracellular)
   Genes: A7249_00597 or A7249_00056 or A7249_00057 or A7249_00427 or A7249_00362 or A7249_00261 or A7249_00262 or A7249_00263
   KEGG R07618

22. (S)-Lactate:NAD+ oxidoreductase (MNXR3215_i), EC 1.1.1.27
   H(+) + NADH(2-) + pyruvate <-> (S)-lactate + NAD(+)  (intracellular)
   KEGG R00703

23. Succinate:ubiquinone oxidoreductase (MNXR35686_i), EC 1.3.5.1
   succinate(2-) + Ubiquinone <-> Ubiquinol + fumarate(2-)  (intracellular)
   Genes: A7249_00631 or A7249_00633 or A7249_00634
   KEGG R02164